blankName (saracardoso/Metabolic_Models): Transport reactions (part 10 of 21)
Organism: Homo sapiens
4034 reactions and 586 genes.

1518. MAR00395
   12,15,18,21-tetracosatetraenoic acid [cytosol] + ATP [cytosol] + H2O [cytosol] => 12,15,18,21-tetracosatetraenoic acid [extracellular] + ADP [cytosol] + H+ [cytosol] + Pi [cytosol]
   Genes: ABCA1

1519. MAR00384
   13,16,19-docosatrienoic acid [extracellular] => 13,16,19-docosatrienoic acid [cytosol]
   Genes: SLC27A6 or FABP3 or SLC27A1 or CD36 or SLC27A3 or FABP2 or FABP1 or FABP7 or FABP5 or SLC27A4 or FABP6 or FABP4 or FABP12 or FABP9

1520. MAR00387
   13,16,19-docosatrienoic acid [cytosol] + ATP [cytosol] + H2O [cytosol] => 13,16,19-docosatrienoic acid [extracellular] + ADP [cytosol] + H+ [cytosol] + Pi [cytosol]
   Genes: ABCA1

1521. MAR00232
   7-palmitoleic acid [extracellular] => 7-palmitoleic acid [cytosol]
   Genes: SLC27A6 or FABP3 or SLC27A1 or CD36 or SLC27A3 or FABP2 or FABP1 or FABP7 or FABP5 or SLC27A4 or FABP6 or FABP4 or FABP12 or FABP9 Closed in the default model.

1522. MAR00235
   7-palmitoleic acid [cytosol] + ATP [cytosol] + H2O [cytosol] => 7-palmitoleic acid [extracellular] + ADP [cytosol] + H+ [cytosol] + Pi [cytosol]
   Genes: ABCA1

1523. MAR00300
   8,11-eicosadienoic acid [extracellular] => 8,11-eicosadienoic acid [cytosol]
   Genes: SLC27A6 or FABP3 or SLC27A1 or CD36 or SLC27A3 or FABP2 or FABP1 or FABP7 or FABP5 or SLC27A4 or FABP6 or FABP4 or FABP12 or FABP9

1524. MAR00303
   8,11-eicosadienoic acid [cytosol] + ATP [cytosol] + H2O [cytosol] => 8,11-eicosadienoic acid [extracellular] + ADP [cytosol] + H+ [cytosol] + Pi [cytosol]
   Genes: ABCA1

1525. MAR00296
   9-eicosenoic acid [extracellular] => 9-eicosenoic acid [cytosol]
   Genes: SLC27A6 or FABP3 or SLC27A1 or CD36 or SLC27A3 or FABP2 or FABP1 or FABP7 or FABP5 or SLC27A4 or FABP6 or FABP4 or FABP12 or FABP9

1526. MAR00299
   9-eicosenoic acid [cytosol] + ATP [cytosol] + H2O [cytosol] => 9-eicosenoic acid [extracellular] + ADP [cytosol] + H+ [cytosol] + Pi [cytosol]
   Genes: ABCA1

1527. MAR00244
   9-heptadecylenic acid [extracellular] => 9-heptadecylenic acid [cytosol]
   Genes: SLC27A6 or FABP3 or SLC27A1 or CD36 or SLC27A3 or FABP2 or FABP1 or FABP7 or FABP5 or SLC27A4 or FABP6 or FABP4 or FABP12 or FABP9

1528. MAR00247
   9-heptadecylenic acid [cytosol] + ATP [cytosol] + H2O [cytosol] => 9-heptadecylenic acid [extracellular] + ADP [cytosol] + H+ [cytosol] + Pi [cytosol]
   Genes: ABCA1

1529. MAR00412
   adrenic acid [extracellular] => adrenic acid [cytosol]
   Genes: SLC27A6 or FABP3 or SLC27A1 or CD36 or SLC27A3 or FABP2 or FABP1 or FABP7 or FABP5 or SLC27A4 or FABP6 or FABP4 or FABP12 or FABP9

1530. MAR00415
   adrenic acid [cytosol] + ATP [cytosol] + H2O [cytosol] => ADP [cytosol] + adrenic acid [extracellular] + H+ [cytosol] + Pi [cytosol]
   Genes: ABCA1

1531. MAR08944, EC 6.2.1.-
   adrenic acid [extracellular] + Na+ [extracellular] => adrenic acid [cytosol] + Na+ [cytosol]
   Genes: SLC27A6 or SLC27A1 or SLC27A3 or SLC27A4 Closed in the default model.

1532. MAR00312
   behenic acid [extracellular] => behenic acid [cytosol]
   Genes: SLC27A6 or FABP3 or SLC27A1 or CD36 or SLC27A3 or FABP2 or FABP1 or FABP7 or FABP5 or SLC27A4 or FABP6 or FABP4 or FABP12 or FABP9

1533. MAR00317
   ATP [cytosol] + behenic acid [cytosol] + H2O [cytosol] => ADP [cytosol] + behenic acid [extracellular] + H+ [cytosol] + Pi [cytosol]
   Genes: ABCA1

1534. MAR00340
   cerotic acid [extracellular] => cerotic acid [cytosol]
   Genes: SLC27A6 or FABP3 or SLC27A1 or CD36 or SLC27A3 or FABP2 or FABP1 or FABP7 or FABP5 or SLC27A4 or FABP6 or FABP4 or FABP12 or FABP9

1535. MAR00343
   ATP [cytosol] + cerotic acid [cytosol] + H2O [cytosol] => ADP [cytosol] + cerotic acid [extracellular] + H+ [cytosol] + Pi [cytosol]
   Genes: ABCA1

1536. MAR00322
   cis-cetoleic acid [extracellular] => cis-cetoleic acid [cytosol]
   Genes: SLC27A6 or FABP3 or SLC27A1 or CD36 or SLC27A3 or FABP2 or FABP1 or FABP7 or FABP5 or SLC27A4 or FABP6 or FABP4 or FABP12 or FABP9

1537. MAR00325
   ATP [cytosol] + cis-cetoleic acid [cytosol] + H2O [cytosol] => ADP [cytosol] + cis-cetoleic acid [extracellular] + H+ [cytosol] + Pi [cytosol]
   Genes: ABCA1

1538. MAR00318
   cis-erucic acid [extracellular] => cis-erucic acid [cytosol]
   Genes: SLC27A6 or FABP3 or SLC27A1 or CD36 or SLC27A3 or FABP2 or FABP1 or FABP7 or FABP5 or SLC27A4 or FABP6 or FABP4 or FABP12 or FABP9

1539. MAR00321
   ATP [cytosol] + cis-erucic acid [cytosol] + H2O [cytosol] => ADP [cytosol] + cis-erucic acid [extracellular] + H+ [cytosol] + Pi [cytosol]
   Genes: ABCA1

1540. MAR00292
   cis-gondoic acid [extracellular] => cis-gondoic acid [cytosol]
   Genes: SLC27A6 or FABP3 or SLC27A1 or CD36 or SLC27A3 or FABP2 or FABP1 or FABP7 or FABP5 or SLC27A4 or FABP6 or FABP4 or FABP12 or FABP9

1541. MAR00295
   ATP [cytosol] + cis-gondoic acid [cytosol] + H2O [cytosol] => ADP [cytosol] + cis-gondoic acid [extracellular] + H+ [cytosol] + Pi [cytosol]
   Genes: ABCA1

1542. Transport of 11-Cis-Eicosenoate, Active
   ATP [cytosol] + cis-gondoic acid [extracellular] + H2O [cytosol] => ADP [cytosol] + cis-gondoic acid [cytosol] + H+ [cytosol] + Pi [cytosol]
   Genes: SLC27A5 or SLC27A6 or SLC27A1 or SLC27A2 or SLC27A3 or SLC27A4
   Evidence: PMID 16868315, 17901542, 16357361, 17495600 Closed in the default model.

1543. MAR00258
   cis-vaccenic acid [extracellular] => cis-vaccenic acid [cytosol]
   Genes: SLC27A6 or FABP3 or SLC27A1 or CD36 or SLC27A3 or FABP2 or FABP1 or FABP7 or FABP5 or SLC27A4 or FABP6 or FABP4 or FABP12 or FABP9 Closed in the default model.

1544. MAR00261
   ATP [cytosol] + cis-vaccenic acid [cytosol] + H2O [cytosol] => ADP [cytosol] + cis-vaccenic acid [extracellular] + H+ [cytosol] + Pi [cytosol]
   Genes: ABCA1

1545. MAR00376
   DHA [extracellular] => DHA [cytosol]
   Genes: SLC27A6 or FABP3 or SLC27A1 or CD36 or SLC27A3 or FABP2 or FABP1 or FABP7 or FABP5 or SLC27A4 or FABP6 or FABP4 or FABP12 or FABP9

1546. MAR00379
   ATP [cytosol] + DHA [cytosol] + H2O [cytosol] => ADP [cytosol] + DHA [extracellular] + H+ [cytosol] + Pi [cytosol]
   Genes: ABCA1

1547. MAR08945, EC 6.2.1.-
   DHA [extracellular] + Na+ [extracellular] => DHA [cytosol] + Na+ [cytosol]
   Genes: SLC27A6 or SLC27A1 or SLC27A3 or SLC27A4 Closed in the default model.

1548. MAR00364
   DPA [extracellular] => DPA [cytosol]
   Genes: SLC27A6 or FABP3 or SLC27A1 or CD36 or SLC27A3 or FABP2 or FABP1 or FABP7 or FABP5 or SLC27A4 or FABP6 or FABP4 or FABP12 or FABP9

1549. MAR00367
   ATP [cytosol] + DPA [cytosol] + H2O [cytosol] => ADP [cytosol] + DPA [extracellular] + H+ [cytosol] + Pi [cytosol]
   Genes: ABCA1

1550. MAR00282
   eicosanoate [extracellular] => eicosanoate [cytosol]
   Genes: SLC27A6 or FABP3 or SLC27A1 or CD36 or SLC27A3 or FABP2 or FABP1 or FABP7 or FABP5 or SLC27A4 or FABP6 or FABP4 or FABP12 or FABP9

1551. MAR00287
   ATP [cytosol] + eicosanoate [cytosol] + H2O [cytosol] => ADP [cytosol] + eicosanoate [extracellular] + H+ [cytosol] + Pi [cytosol]
   Genes: ABCA1

1552. MAR08942, EC 6.2.1.-
   eicosanoate [extracellular] + Na+ [extracellular] => eicosanoate [cytosol] + Na+ [cytosol]
   Genes: SLC27A6 or SLC27A1 or SLC27A3 or SLC27A4 Closed in the default model.

1553. Uptake of Arachidate
   ATP [cytosol] + CoA [cytosol] + eicosanoate [extracellular] => AMP [cytosol] + eicosanoyl-CoA [cytosol] + PPi [cytosol]
   Evidence: PMID 10518211, 20086080, 12856180, 26635907

1554. Fatty Acid Intracellular Transport
   eicosanoyl-CoA [cytosol] <=> eicosanoyl-CoA [peroxisome]

1555. MAR00266
   elaidate [extracellular] => elaidate [cytosol]
   Genes: SLC27A6 or FABP3 or SLC27A1 or CD36 or SLC27A3 or FABP2 or FABP1 or FABP7 or FABP5 or SLC27A4 or FABP6 or FABP4 or FABP12 or FABP9
   Evidence: PMID 12856180, 12883891, 11023036, 1554704, 18021224, 4553030, 793184, 8725559, 8781017, 12739169 Closed in the default model.

1556. MAR00269
   ATP [cytosol] + elaidate [cytosol] + H2O [cytosol] => ADP [cytosol] + elaidate [extracellular] + H+ [cytosol] + Pi [cytosol]
   Genes: ABCA1
   Evidence: PMID 16858612

1557. MAR00360
   EPA [extracellular] => EPA [cytosol]
   Genes: SLC27A6 or FABP3 or SLC27A1 or CD36 or SLC27A3 or FABP2 or FABP1 or FABP7 or FABP5 or SLC27A4 or FABP6 or FABP4 or FABP12 or FABP9

1558. MAR00363
   ATP [cytosol] + EPA [cytosol] + H2O [cytosol] => ADP [cytosol] + EPA [extracellular] + H+ [cytosol] + Pi [cytosol]
   Genes: ABCA1

1559. MAR02575
   EPA [cytosol] <=> EPA [peroxisome]

1560. MAR02564
   EPA [cytosol] <=> EPA [nucleus]

1561. MAR02585, EC 1.14.99.1
   EPA + H+ + NADPH + O2 => (18R)-HEPE + H2O + NADP+  (cytosol)
   Genes: PTGS2 or PTGS1

1562. Transport (ATP-Dependent) into Extracellular Space, EC 3.6.3.44
   (18R)-HEPE [cytosol] + ATP [cytosol] + H2O [cytosol] => ADP [cytosol] + H+ [cytosol] + Pi [cytosol] + (18R)-HEPE [extracellular]
   Genes: ABCC1 or ABCC4
   Evidence: PMID 18353444, 23945567

1563. MAR02569
   EPA [cytosol] <=> EPA [endoplasmic reticulum]

1564. MAR00308
   henicosanoic acid [extracellular] => henicosanoic acid [cytosol]
   Genes: SLC27A6 or FABP3 or SLC27A1 or CD36 or SLC27A3 or FABP2 or FABP1 or FABP7 or FABP5 or SLC27A4 or FABP6 or FABP4 or FABP12 or FABP9

1565. MAR00311
   ATP [cytosol] + H2O [cytosol] + henicosanoic acid [cytosol] => ADP [cytosol] + H+ [cytosol] + henicosanoic acid [extracellular] + Pi [cytosol]
   Genes: ABCA1

1566. MAR00187
   lauric acid [extracellular] => lauric acid [cytosol]
   Genes: SLC27A6 or FABP3 or SLC27A1 or CD36 or SLC27A3 or FABP2 or FABP1 or FABP7 or FABP5 or SLC27A4 or FABP6 or FABP4 or FABP12 or FABP9
   Evidence: PMID 12856180, 12883891, 11023036, 1554704, 18021224, 4553030, 793184, 8725559, 8781017, 12739169 Closed in the default model.

1567. MAR00190
   ATP [cytosol] + H2O [cytosol] + lauric acid [cytosol] => ADP [cytosol] + H+ [cytosol] + lauric acid [extracellular] + Pi [cytosol]
   Genes: CA12 or CA2 or CA9 or CA14 or CA6 or CA1 or NAE1 or CA3 or ABCA1 or AP1G1 or CA4 or CA7 or CA5B or CA5A or CA8 or CA13
   Evidence: PMID 16858612

1568. MAR00330
   lignocerate [extracellular] => lignocerate [cytosol]
   Genes: SLC27A6 or FABP3 or SLC27A1 or CD36 or SLC27A3 or FABP2 or FABP1 or FABP7 or FABP5 or SLC27A4 or FABP6 or FABP4 or FABP12 or FABP9
   Evidence: PMID 12856180, 12883891, 11023036, 1554704, 18021224, 4553030, 793184, 8725559, 8781017, 12739169 Closed in the default model.

1569. MAR00335
   ATP [cytosol] + H2O [cytosol] + lignocerate [cytosol] => ADP [cytosol] + H+ [cytosol] + lignocerate [extracellular] + Pi [cytosol]
   Genes: ABCA1
   Evidence: PMID 16858612

1570. MAR08946, EC 6.2.1.-
   lignocerate [extracellular] + Na+ [extracellular] => lignocerate [cytosol] + Na+ [cytosol]
   Genes: SLC27A6 or SLC27A1 or SLC27A3 or SLC27A4 Closed in the default model.

1571. Lignocerate Transport by FATP
   ATP [cytosol] + CoA [cytosol] + lignocerate [extracellular] => AMP [cytosol] + PPi [cytosol] + tetracosanoyl-CoA [cytosol]
   Genes: SLC27A1 or SLC27A2

1572. MAR03019
   tetracosanoyl-CoA [cytosol] <=> tetracosanoyl-CoA [peroxisome]
   Genes: ABCD1

1573. Transport of Lignocericyl Coenzyme A from Cytosol to Peroxisome.
   ATP [cytosol] + H2O [cytosol] + tetracosanoyl-CoA [cytosol] => ADP [cytosol] + H+ [cytosol] + Pi [cytosol] + tetracosanoyl-CoA [peroxisome]
   Genes: ABCD1 and ABCD2
   Evidence: PMID 17039367, 11248239, 18854420 Closed in the default model.

1574. MAR00396
   linoleate [extracellular] => linoleate [cytosol]
   Genes: SLC27A6 or FABP3 or SLC27A1 or CD36 or SLC27A3 or FABP2 or FABP1 or FABP7 or FABP5 or SLC27A4 or FABP6 or FABP4 or FABP12 or FABP9
   Evidence: PMID 12883891, 12856180, 11023036, 1554704, 18021224, 4553030, 793184, 8725559, 8781017, 12739169 Closed in the default model.

1575. MAR00399
   ATP [cytosol] + H2O [cytosol] + linoleate [cytosol] => ADP [cytosol] + H+ [cytosol] + linoleate [extracellular] + Pi [cytosol]
   Genes: ABCA1
   Evidence: PMID 16858612

1576. Uptake of Linoleic Acid
   ATP [cytosol] + CoA [cytosol] + linoleate [extracellular] => AMP [cytosol] + linoleoyl-CoA [cytosol] + PPi [cytosol]
   Genes: SLC27A4
   Evidence: PMID 10518211, 20086080, 12856180, 26635907 Closed in the default model.

1577. MAR03013
   ATP [cytosol] + H2O [cytosol] + linoleoyl-CoA [cytosol] => ADP [cytosol] + H+ [cytosol] + linoleoyl-CoA [peroxisome] + Pi [cytosol]
   Genes: IDH3G or PDZD4 or ABCD1 or SLC6A8 or PNCK or DUSP9 or SSR4 or SRPK3 or BCAP31 or PLXNB3 or L1CAM
   Evidence: PMID 18619829

1578. Transport Reaction, EC 2.3.1.15
   linoleoyl-CoA [cytosol] => linoleoyl-CoA [endoplasmic reticulum]
   Evidence: PMID 17466261 Closed in the default model.

1579. MAR00236
   margaric acid [extracellular] => margaric acid [cytosol]
   Genes: SLC27A6 or FABP3 or SLC27A1 or CD36 or SLC27A3 or FABP2 or FABP1 or FABP7 or FABP5 or SLC27A4 or FABP6 or FABP4 or FABP12 or FABP9

1580. MAR00239
   ATP [cytosol] + H2O [cytosol] + margaric acid [cytosol] => ADP [cytosol] + H+ [cytosol] + margaric acid [extracellular] + Pi [cytosol]
   Genes: ABCA1

1581. MAR00304
   mead acid [extracellular] => mead acid [cytosol]
   Genes: SLC27A6 or FABP3 or SLC27A1 or CD36 or SLC27A3 or FABP2 or FABP1 or FABP7 or FABP5 or SLC27A4 or FABP6 or FABP4 or FABP12 or FABP9

1582. MAR00307
   ATP [cytosol] + H2O [cytosol] + mead acid [cytosol] => ADP [cytosol] + H+ [cytosol] + mead acid [extracellular] + Pi [cytosol]
   Genes: ABCA1

1583. MAR00195
   myristic acid [extracellular] => myristic acid [cytosol]
   Genes: SLC27A6 or FABP3 or SLC27A1 or CD36 or SLC27A3 or FABP2 or FABP1 or FABP7 or FABP5 or SLC27A4 or FABP6 or FABP4 or FABP12 or FABP9
   Evidence: PMID 12856180, 12883891, 11023036, 1554704, 18021224, 4553030, 793184, 8725559, 8781017, 12739169 Closed in the default model.

1584. MAR00198
   ATP [cytosol] + H2O [cytosol] + myristic acid [cytosol] => ADP [cytosol] + H+ [cytosol] + myristic acid [extracellular] + Pi [cytosol]
   Genes: ABCA1
   Evidence: PMID 16858612

1585. Uptake of Hexadecanoate
   ATP [cytosol] + CoA [cytosol] + myristic acid [extracellular] => AMP [cytosol] + myristoyl-CoA [cytosol] + PPi [cytosol]
   Evidence: PMID 10518211, 20086080, 12856180, 26635907 Closed in the default model.

1586. MAR00017
   SMCFA-blood-pool => 0.125 butyrate + 0.125 decanoic acid + 0.125 heptylic acid + 0.125 hexanoic acid + 0.125 nonanoic acid + 0.125 octanoic acid + 0.125 undecylic acid + 0.125 valeric acid  (extracellular) Closed in the default model.

1587. MAR00179
   decanoic acid [extracellular] => decanoic acid [cytosol]
   Genes: SLC27A6 or FABP3 or SLC27A1 or CD36 or SLC27A3 or FABP2 or FABP1 or FABP7 or FABP5 or SLC27A4 or FABP6 or FABP4 or FABP12 or FABP9
   Evidence: PMID 12856180, 12883891, 11023036, 1554704, 18021224, 4553030, 793184, 8725559, 8781017, 12739169 Closed in the default model.

1588. ATP-Binding Cassette (ABC) Tcdb:3.A.1.211.1, EC 1.3.1.27
   ATP [cytosol] + decanoic acid [cytosol] + H2O [cytosol] => ADP [cytosol] + decanoic acid [extracellular] + H+ [cytosol] + Pi [cytosol]
   Genes: ABCA1
   Evidence: PMID 16858612

1589. MAR00170
   heptylic acid [extracellular] => heptylic acid [cytosol]
   Genes: SLC27A6 or FABP3 or SLC27A1 or CD36 or SLC27A3 or FABP2 or FABP1 or FABP7 or FABP5 or SLC27A4 or FABP6 or FABP4 or FABP12 or FABP9 Closed in the default model.

1590. MAR00167
   hexanoic acid [extracellular] <=> hexanoic acid [cytosol]
   Genes: SLC27A6 or FABP3 or SLC27A1 or CD36 or SLC27A3 or FABP2 or FABP1 or FABP7 or FABP5 or SLC27A4 or FABP6 or FABP4 or FABP12 or FABP9

1591. MAR00176
   nonanoic acid [extracellular] => nonanoic acid [cytosol]
   Genes: SLC27A6 or FABP3 or SLC27A1 or CD36 or SLC27A3 or FABP2 or FABP1 or FABP7 or FABP5 or SLC27A4 or FABP6 or FABP4 or FABP12 or FABP9 Closed in the default model.

1592. MAR00173
   octanoic acid [extracellular] <=> octanoic acid [cytosol]
   Genes: SLC27A6 or FABP3 or SLC27A1 or CD36 or SLC27A3 or FABP2 or FABP1 or FABP7 or FABP5 or SLC27A4 or FABP6 or FABP4 or FABP12 or FABP9

1593. MAR00183
   undecylic acid [extracellular] => undecylic acid [cytosol]
   Genes: SLC27A6 or FABP3 or SLC27A1 or CD36 or SLC27A3 or FABP2 or FABP1 or FABP7 or FABP5 or SLC27A4 or FABP6 or FABP4 or FABP12 or FABP9 Closed in the default model.

1594. MAR00164
   valeric acid [extracellular] <=> valeric acid [cytosol]
   Genes: SLC27A6 or FABP3 or SLC27A1 or CD36 or SLC27A3 or FABP2 or FABP1 or FABP7 or FABP5 or SLC27A4 or FABP6 or FABP4 or FABP12 or FABP9

1595. MAR00440
   phytanic acid [extracellular] => phytanic acid [cytosol]

1596. MAR03478
   phytanic acid [cytosol] => phytanic acid [peroxisome]

1597. MAR00470
   ATP [cytosol] + bile-PC pool [cytosol] + H2O [cytosol] => ADP [cytosol] + bile-PC pool [extracellular] + H+ [cytosol] + Pi [cytosol]
   Genes: ABCB4
   Evidence: PMID 12663868, 16622704, 17404808 Closed in the default model.

1598. MAR00770
   glucosylceramide pool [cytosol] <=> glucosylceramide pool [extracellular]
   Genes: GLTP

1599. Endocytosis of Glucosylceramide
   ATP [Golgi apparatus] + glucosylceramide pool [extracellular] + H2O [Golgi apparatus] => ADP [Golgi apparatus] + glucosylceramide pool [Golgi apparatus] + H+ [Golgi apparatus] + Pi [Golgi apparatus] Closed in the default model.

1600. MAR08146
   glucosylceramide pool [cytosol] <=> glucosylceramide pool [Golgi apparatus]
   Genes: CERT1

1601. Vesicle Transport of Glucosylceramide from Golgi to Extracellular
   glucosylceramide pool [Golgi apparatus] => glucosylceramide pool [extracellular]

1602. Endocytosis of Glucosylceramide
   ATP [lysosome] + glucosylceramide pool [extracellular] + H2O [lysosome] => ADP [lysosome] + glucosylceramide pool [lysosome] + H+ [lysosome] + Pi [lysosome] Closed in the default model.

1603. MAR00769
   glucosylceramide pool [cytosol] <=> glucosylceramide pool [lysosome]

1604. MAR00782
   sphingosine-1-phosphate [cytosol] <=> sphingosine-1-phosphate [extracellular]

1605. MAR03858
   D-lactate [extracellular] + H+ [extracellular] => D-lactate [cytosol] + H+ [cytosol]
   Genes: SLC16A8 or SLC16A6 or SLC16A7 or SLC16A3 or SLC16A1 or SLC16A4 or SLC16A5

1606. MAR08513
   D-lactate [cytosol] + H+ [cytosol] <=> D-lactate [mitochondria] + H+ [mitochondria]
   Genes: SLC16A1

1607. MAR03959
   O2- [cytosol] <=> O2- [extracellular]

1608. MAR03964
   ATP + H2O => ADP + H+ + Pi  (cytosol) Closed in the default model.

1609. MAR04062
   pyridoxal [cytosol] <=> pyridoxal [extracellular]
   Evidence: PMID 14977409, 4469603

1610. MAR04063
   pyridoxal-phosphate [cytosol] <=> pyridoxal-phosphate [extracellular]
   Evidence: PMID 14977409

1611. MAR04249
   xanthurenate [cytosol] <=> xanthurenate [extracellular]
   Evidence: PMID 18124509, 6027578

1612. MAR04432
   methylimidazoleacetic acid [cytosol] <=> methylimidazoleacetic acid [extracellular]

1613. MAR04847
   adenine [cytosol] <=> adenine [extracellular]
   Genes: SLC29A2
   Evidence: PMID 12838422, 168203, 3728675, 8438778, 12006583, 14747464, 16595656, 17187757, 17279066, 6778226, 7479738, 7419607, 1260500

1614. MAR04848
   hypoxanthine [cytosol] <=> hypoxanthine [extracellular]
   Genes: SLC29A2
   Evidence: PMID 12838422, 168203, 3728675, 8438778, 12006583, 14747464, 16595656, 17187757, 17279066, 6778226, 7479738, 7419607, 1260500

1615. MAR04873
   NH3 [cytosol] => NH3 [extracellular]
   Genes: RHAG
   Evidence: PMID 3888072 Closed in the default model.

1616. MAR04882
   uracil [cytosol] <=> uracil [extracellular]
   Genes: SLC29A2
   Evidence: PMID 12838422, 168203, 3728675, 8438778, 12006583, 14747464, 16595656, 17187757, 17279066, 6778226, 7479738, 7419607, 1260500

1617. MAR04885
   H2O [cytosol] => H2O [extracellular]
   Genes: AQP6 or SLC5A1 or AQP8 or AQP10 or AQP5 or AQP7 or AQP3 or AQP2 or AQP4 or AQP1 or AQP7B
   Evidence: PMID 3888072, 4684694 Closed in the default model.

1618. MAR04896
   O2 [cytosol] => O2 [extracellular] Closed in the default model.

1619. MAR04910
   3 Na+ [extracellular] + Pi [extracellular] => 3 Na+ [cytosol] + Pi [cytosol]
   Genes: SLC17A2 or SLC17A3 or SLC17A1 or SLC34A1 or SLC17A4 or SLC34A2
   Evidence: PMID 12750889, 12759754, 12806205, 12811560 Closed in the default model.

1620. MAR04911
   3 Na+ [extracellular] + 2 Pi [extracellular] => 3 Na+ [cytosol] + 2 Pi [cytosol]
   Genes: SLC20A1 or SLC20A2 Closed in the default model.

1621. MAR04912
   2 Na+ [extracellular] + Pi [extracellular] => 2 Na+ [cytosol] + Pi [cytosol]
   Genes: SLC20A1 or SLC20A2 or SLC34A3 Closed in the default model.

1622. MAR04919
   CO2 [cytosol] <=> CO2 [extracellular]
   Evidence: PMID 3888072, 911815

1623. MAR04938
   3 Na+ [extracellular] + succinate [extracellular] => 3 Na+ [cytosol] + succinate [cytosol]
   Genes: SLC13A3
   Evidence: PMID 12739168, 12915942 Closed in the default model.

1624. MAR04939
   2 Na+ [extracellular] + succinate [extracellular] => 2 Na+ [cytosol] + succinate [cytosol]
   Genes: SLC13A2 Closed in the default model.

1625. MAR04947
   UTP [cytosol] <=> UTP [extracellular]
   Evidence: PMID 179827, 9305892

1626. MAR04948
   acetaldehyde [cytosol] <=> acetaldehyde [extracellular]

1627. MAR04949
   urea [cytosol] <=> urea [extracellular]
   Genes: AQP9 or SLC14A2 or SLC14A1
   Evidence: PMID 10505683, 10747366, 11546670, 12571750, 12856182, 8514890, 9124577

1628. MAR04969
   nicotinamide [cytosol] <=> nicotinamide [extracellular]
   Evidence: PMID 17928533

1629. MAR04980
   thymine [cytosol] <=> thymine [extracellular]
   Genes: SLC29A2
   Evidence: PMID 12838422, 168203, 3728675, 8438778, 12006583, 14747464, 16595656, 17187757, 17279066, 6778226, 7479738, 7419607, 1260500

1630. MAR04985
   guanine [cytosol] => guanine [extracellular]
   Genes: SLC29A2
   Evidence: PMID 12838422, 168203, 3728675, 8438778, 12006583, 14747464, 16595656, 17187757, 17279066, 6778226, 7479738, 7419607, 1260500 Closed in the default model.

1631. MAR04990
   H2S [cytosol] <=> H2S [extracellular]

1632. MAR04993
   pyridoxine [cytosol] <=> pyridoxine [extracellular]
   Evidence: PMID 14977409

1633. MAR04994
   spermidine [cytosol] <=> spermidine [extracellular]
   Genes: SLC22A1
   Evidence: PMID 1526979

1634. MAR04996
   glucosamine [extracellular] => glucosamine [cytosol]
   Genes: SLC2A1 or SLC2A2 or SLC2A4
   Evidence: PMID 12750891

1635. MAR05000
   ethanol [cytosol] <=> ethanol [extracellular]

1636. MAR05002
   ribitol [cytosol] <=> ribitol [extracellular]
   Evidence: PMID 15234337

1637. MAR05005
   bilirubin [extracellular] + Na+ [extracellular] => bilirubin [cytosol] + Na+ [cytosol]
   Genes: CP
   Evidence: PMID 11023036, 1554704, 18021224, 4553030, 8725559 Closed in the default model.

1638. MAR05009
   NO [cytosol] <=> NO [extracellular]

1639. MAR05010
   pyridoxamine [cytosol] <=> pyridoxamine [extracellular]
   Evidence: PMID 14977409

1640. MAR05011
   methylglyoxal [cytosol] <=> methylglyoxal [extracellular]

1641. MAR05020
   D-3-amino-isobutanoate [cytosol] => D-3-amino-isobutanoate [extracellular]

1642. MAR05023
   NH4+ [cytosol] => NH4+ [extracellular]
   Genes: RHAG Closed in the default model.

1643. MAR05198
   albumin [cytosol] => albumin [extracellular]
   Evidence: PMID 15843442, 2396980, 3578517, 9160046 Closed in the default model.

1644. MAR05197
   albumin [extracellular] => albumin [lysosome]
   Evidence: PMID 15843442, 2396980, 3578517, 9160046 Closed in the default model.

1645. MAR05200
   antichymotrypsin [cytosol] => antichymotrypsin [extracellular] Closed in the default model.

1646. MAR05199
   antichymotrypsin [extracellular] => antichymotrypsin [lysosome] Closed in the default model.

1647. MAR05202
   antitrypsin [cytosol] => antitrypsin [extracellular]
   Evidence: PMID 12023832, 15843442, 2396980, 3578517, 7544533, 9160046 Closed in the default model.

1648. MAR05201
   antitrypsin [extracellular] => antitrypsin [lysosome]
   Evidence: PMID 12023832, 15843442, 2396980, 3578517, 7544533, 9160046 Closed in the default model.

1649. MAR05206
   apoA1 [cytosol] <=> apoA1 [extracellular]
   Evidence: PMID 15976321, 16680030

1650. MAR05204
   apoA1 [extracellular] => apoA1 [lysosome]
   Evidence: PMID 12006608 Closed in the default model.

1651. MAR05213
   fibrinogen [cytosol] => fibrinogen [extracellular]
   Evidence: PMID 10766195, 11460506, 18676163, 2695254 Closed in the default model.

1652. MAR05212
   fibrinogen [extracellular] => fibrinogen [lysosome]
   Evidence: PMID 10766195, 11460506, 18676163, 2695254 Closed in the default model.

1653. MAR05215
   haptoglobin [cytosol] => haptoglobin [extracellular] Closed in the default model.

1654. MAR05214
   haptoglobin [extracellular] => haptoglobin [lysosome] Closed in the default model.

1655. MAR05216
   plasminogen [cytosol] => plasminogen [extracellular] Closed in the default model.

1656. MAR05217
   plasminogen [extracellular] => plasminogen [lysosome] Closed in the default model.

1657. MAR05219
   prothrombin [cytosol] => prothrombin [extracellular] Closed in the default model.

1658. MAR05218
   prothrombin [extracellular] => prothrombin [lysosome] Closed in the default model.

1659. MAR05221
   MAM00186c [cytosol] <=> MAM00186s [extracellular]

1660. MAR05220
   MAM00186s [extracellular] => MAM00186l [lysosome] Closed in the default model.

1661. MAR05231
   LPL [cytosol] => LPL [extracellular] Closed in the default model.

1662. MAR05232
   HDL remnant [extracellular] => HDL remnant [lysosome] Closed in the default model.

1663. MAR05236
   HDL [endoplasmic reticulum] => HDL [extracellular] Closed in the default model.

1664. MAR05237
   LDL remnant [extracellular] => LDL remnant [lysosome]

1665. MAR05240
   LDL [endoplasmic reticulum] => LDL [extracellular] Closed in the default model.

1666. MAR05246
   chylomicron remnant [extracellular] => chylomicron remnant [lysosome]
   Genes: LDLR

1667. MAR05295, EC 3.6.3.9
   ATP [cytosol] + H2O [cytosol] + K+ [extracellular] + Na+ [cytosol] => ADP [cytosol] + H+ [cytosol] + K+ [cytosol] + Na+ [extracellular] + Pi [cytosol]
   Genes: (ATP1B4 and FXYD2 and ATP1A1) or (ATP1A2 and ATP1B2 and FXYD2) or (ATP1A2 and ATP1B3 and FXYD2) or (ATP1B4 and ATP1A3 and FXYD2) or (ATP1A3 and FXYD2 and ATP1B1) or (ATP1A3 and ATP1B2 and FXYD2) or (ATP1B3 and ATP1A3 and FXYD2) or (ATP1B4 and ATP1A4 and FXYD2) or (ATP1A4 and FXYD2 and ATP1B1) or (ATP1B2 and ATP1A4 and FXYD2) or (ATP1B3 and ATP1A4 and FXYD2) or (FXYD2 and ATP1B1 and ATP1A1) or (ATP1B2 and FXYD2 and ATP1A1) or (ATP1B3 and FXYD2 and ATP1A1) or (ATP1A2 and ATP1B4 and FXYD2) or (ATP1A2 and FXYD2 and ATP1B1)
   Evidence: PMID 2835623, 6258180 Closed in the default model.

1668. MAR05296
   methanol [cytosol] <=> methanol [extracellular]

1669. MAR05303
   ATP [cytosol] <=> ATP [extracellular]
   Evidence: PMID 10913128, 11147574, 11557556, 12269403, 14613890, 15210701, 15958381, 17124168, 179827, 18697206, 3031070, 3244197, 9305892

1670. MAR05413
   H+ [extracellular] + Pi [extracellular] => H+ [cytosol] + Pi [cytosol]
   Genes: SLC20A1 or SLC20A2 Closed in the default model.

1671. MAR05429
   ATP [cytosol] + H2O [cytosol] + 2 K+ [extracellular] + 3 Na+ [cytosol] => ADP [cytosol] + H+ [cytosol] + 2 K+ [cytosol] + 3 Na+ [extracellular] + Pi [cytosol]
   Genes: (ATP1B4 and FXYD2 and ATP1A1) or (ATP1A2 and ATP1B2 and FXYD2) or (ATP1A2 and ATP1B3 and FXYD2) or (ATP1B4 and ATP1A3 and FXYD2) or (ATP1A3 and FXYD2 and ATP1B1) or (ATP1A3 and ATP1B2 and FXYD2) or (ATP1B3 and ATP1A3 and FXYD2) or (ATP1B4 and ATP1A4 and FXYD2) or (ATP1A4 and FXYD2 and ATP1B1) or (ATP1B2 and ATP1A4 and FXYD2) or (ATP1B3 and ATP1A4 and FXYD2) or (FXYD2 and ATP1B1 and ATP1A1) or (ATP1B2 and FXYD2 and ATP1A1) or (ATP1B3 and FXYD2 and ATP1A1) or (ATP1A2 and ATP1B4 and FXYD2) or (ATP1A2 and FXYD2 and ATP1B1) Closed in the default model.

1672. MAR05430
   H+ [cytosol] + Na+ [extracellular] => H+ [extracellular] + Na+ [cytosol]
   Genes: SLC9A3 or SLC9A1 or SLC9A2 or SLC9A5 or SLC9A4 or SLC9A9 Closed in the default model.

1673. MAR05433
   K+ [cytosol] => K+ [extracellular]
   Genes: (ABCC8 and KCNJ8) or (ABCC9 and KCNJ8) or (ABCC8 and KCNJ11) or (ABCC9 and KCNJ11) Closed in the default model.

1674. MAR05435
   2 Na+ [extracellular] + taurolithocholate [extracellular] => 2 Na+ [cytosol] + taurolithocholate [cytosol]
   Genes: SLC10A1 or SLC10A2
   Evidence: PMID 11076396, 11819755, 17404808, 6384004 Closed in the default model.

1675. MAR05436
   glycolithocholate [extracellular] + 2 Na+ [extracellular] => glycolithocholate [cytosol] + 2 Na+ [cytosol]
   Genes: SLC10A1 or SLC10A2
   Evidence: PMID 11076396, 11819755, 17404808, 6384004

1676. MAR05437
   2 Na+ [extracellular] + tauroursodeoxycholate [extracellular] => 2 Na+ [cytosol] + tauroursodeoxycholate [cytosol]
   Genes: SLC10A1 or SLC10A2
   Evidence: PMID 11076396, 11819755, 17404808, 6384004 Closed in the default model.

1677. MAR05438
   glycoursodeoxycholate [extracellular] + 2 Na+ [extracellular] => glycoursodeoxycholate [cytosol] + 2 Na+ [cytosol]
   Genes: SLC10A1 or SLC10A2
   Evidence: PMID 11076396, 11819755, 17404808, 6384004 Closed in the default model.

1678. MAR05440
   bilirubin [extracellular] => bilirubin [cytosol]
   Evidence: PMID 12883891, 12856180, 11023036, 1554704, 18021224, 4553030, 793184, 8725559, 8781017, 12739169 Closed in the default model.

1679. MAR05993
   citrate [extracellular] + H+ [extracellular] => citrate [cytosol] + H+ [cytosol]

1680. MAR05994
   citrate [extracellular] + Na+ [extracellular] => citrate [cytosol] + Na+ [cytosol]
   Genes: SLC13A2 or SLC13A5 Closed in the default model.

1681. MAR05995
   citrate [extracellular] + 2 Na+ [extracellular] => citrate [cytosol] + 2 Na+ [cytosol]
   Genes: SLC13A2 Closed in the default model.

1682. MAR05996
   citrate [extracellular] + 3 Na+ [extracellular] => citrate [cytosol] + 3 Na+ [cytosol]
   Genes: SLC7A6 or SLC13A3
   Evidence: PMID 12739168, 12915942 Closed in the default model.

1683. MAR05997
   citrate [extracellular] + 4 Na+ [extracellular] => citrate [cytosol] + 4 Na+ [cytosol]
   Genes: SLC13A5
   Evidence: PMID 12915942 Closed in the default model.

1684. MAR06057
   Na+ [extracellular] + Pi [extracellular] => Na+ [cytosol] + Pi [cytosol]
   Genes: SLC17A1
   Evidence: PMID 12811560 Closed in the default model.

1685. MAR06247
   prostaglandin F2alpha [extracellular] => prostaglandin F2alpha [cytosol]
   Genes: SLC22A2 or SLC22A3 or SLCO2A1 or SLC22A1
   Evidence: PMID 12883891, 12856180, 11023036, 1554704, 18021224, 4553030, 793184, 8725559, 8781017, 12739169 Closed in the default model.

1686. MAR06252
   20-hydroxy-arachidonate [cytosol] => 20-hydroxy-arachidonate [extracellular]
   Evidence: PMID 12883891, 12856180, 11023036, 1554704, 18021224, 4553030, 793184, 8725559, 8781017, 12739169 Closed in the default model.

1687. MAR06266
   prostaglandin D2 [extracellular] => prostaglandin D2 [cytosol]
   Genes: SLCO2A1
   Evidence: PMID 12883891, 12856180, 11023036, 1554704, 18021224, 4553030, 793184, 8725559, 8781017, 12739169 Closed in the default model.

1688. MAR06406
   ATP [cytosol] + H2O [cytosol] + lipoic acid [extracellular] + 2 Na+ [extracellular] => ADP [cytosol] + H+ [cytosol] + lipoic acid [cytosol] + 2 Na+ [cytosol] + Pi [cytosol]
   Genes: SLC5A6
   Evidence: PMID 16415531

1689. MAR06424
   alpha-tocotrienol [cytosol] <=> alpha-tocotrienol [extracellular]

1690. MAR06439
   gamma-tocotrienol [extracellular] => gamma-tocotrienol [cytosol]

1691. MAR06440
   gamma-tocotrienol [cytosol] => gamma-tocotrienol [endoplasmic reticulum] Closed in the default model.

1692. MAR06462
   gamma-tocopherol [cytosol] <=> gamma-tocopherol [extracellular]

1693. MAR06474
   alpha-tocopherol [cytosol] <=> alpha-tocopherol [extracellular]
   Genes: NPC1L1 and SCARB1

1694. MAR06512
   FAD [cytosol] <=> FAD [extracellular]
   Genes: MTREX or PHPT1 or MTMR1 or PLPP1 or TRNT1 or MTMR2 or SGPP1 or MTMR6 or PLPP2 or PLPP3 or SGPP2
   Evidence: PMID 14977409, 17466261

1695. MAR06516
   hydrogen-cyanide [cytosol] <=> hydrogen-cyanide [extracellular]

1696. MAR06628
   retinol [extracellular] => retinol [cytosol]
   Genes: (RBP1 and STRA6 and RBP4) or (RBP2 and STRA6 and RBP4)

1697. MAR06629
   retinol [cytosol] <=> retinol [endoplasmic reticulum]

1698. MAR07109
   benzo[a]pyrene [extracellular] => benzo[a]pyrene [cytosol]

1699. MAR07111
   naphthalene [extracellular] => naphthalene [cytosol]

1700. MAR07113
   aflatoxin B1 [extracellular] => aflatoxin B1 [cytosol]

1701. MAR07115
   trichloroethene [extracellular] => trichloroethene [cytosol]

1702. MAR07117
   bromobenzene [extracellular] => bromobenzene [cytosol]

1703. MAR07119
   7,12-dimethylbenz[a]anthracene [extracellular] => 7,12-dimethylbenz[a]anthracene [cytosol]

1704. MAR07121
   4-(n-nitrosomethylamino)-1-(3-pyridyl)-1-butanone [extracellular] => 4-(n-nitrosomethylamino)-1-(3-pyridyl)-1-butanone [cytosol]

1705. MAR07123
   1-nitronaphthalene [extracellular] => 1-nitronaphthalene [cytosol]

1706. MAR07125
   1,1-dichloroethylene [extracellular] => 1,1-dichloroethylene [cytosol]

1707. MAR07127
   1,2-dibromoethane [extracellular] => 1,2-dibromoethane [cytosol]

1708. MAR07223
   heparan sulfate proteoglycan [Golgi apparatus] => heparan sulfate proteoglycan [extracellular]

1709. MAR07224
   heparan sulfate proteoglycan [extracellular] => heparan sulfate proteoglycan [lysosome]

1710. MAR07253
   xylitol [cytosol] <=> xylitol [extracellular]

1711. MAR07372
   keratan sulfate I [Golgi apparatus] => keratan sulfate I [extracellular] Closed in the default model.

1712. MAR07374
   keratan sulfate I [extracellular] => keratan sulfate I [lysosome]

1713. MAR07453
   keratan sulfate II (core 2-linked) [Golgi apparatus] => keratan sulfate II (core 2-linked) [extracellular] Closed in the default model.

1714. MAR07454
   keratan sulfate II (core 2-linked) [extracellular] => keratan sulfate II (core 2-linked) [lysosome]

1715. MAR07482
   keratan sulfate II (core 4-linked) [Golgi apparatus] => keratan sulfate II (core 4-linked) [extracellular] Closed in the default model.

1716. MAR07483
   keratan sulfate II (core 4-linked) [extracellular] => keratan sulfate II (core 4-linked) [lysosome]

1717. MAR07499
   chondroitin sulfate A (GalNAc4S-GlcA) proteoglycan [Golgi apparatus] => chondroitin sulfate A (GalNAc4S-GlcA) proteoglycan [extracellular]
   Genes: SLC29A2

1718. MAR07500
   chondroitin sulfate A (GalNAc4S-GlcA) proteoglycan [extracellular] => chondroitin sulfate A (GalNAc4S-GlcA) proteoglycan [lysosome]

1719. MAR07511
   chondroitin sulfate B - dermatan sulfate (IdoA2S-GalNAc4S) proteoglycan [Golgi apparatus] => chondroitin sulfate B - dermatan sulfate (IdoA2S-GalNAc4S) proteoglycan [extracellular] Closed in the default model.

1720. MAR07512
   chondroitin sulfate B - dermatan sulfate (IdoA2S-GalNAc4S) proteoglycan [extracellular] => chondroitin sulfate B - dermatan sulfate (IdoA2S-GalNAc4S) proteoglycan [lysosome]

1721. MAR07523
   chondroitin sulfate C (GalNAc6S-GlcA) proteoglycan [Golgi apparatus] => chondroitin sulfate C (GalNAc6S-GlcA) proteoglycan [extracellular] Closed in the default model.

1722. MAR07524
   chondroitin sulfate C (GalNAc6S-GlcA) proteoglycan [extracellular] => chondroitin sulfate C (GalNAc6S-GlcA) proteoglycan [lysosome]

1723. MAR07539
   chondroitin sulfate D (GlcNAc6S-GlcA2S) proteoglycan [Golgi apparatus] => chondroitin sulfate D (GlcNAc6S-GlcA2S) proteoglycan [extracellular] Closed in the default model.

1724. MAR07540
   chondroitin sulfate D (GlcNAc6S-GlcA2S) proteoglycan [extracellular] => chondroitin sulfate D (GlcNAc6S-GlcA2S) proteoglycan [lysosome]

1725. MAR07555
   chondroitin sulfate E (GalNAc4,6diS-GlcA) proteoglycan [Golgi apparatus] => chondroitin sulfate E (GalNAc4,6diS-GlcA) proteoglycan [extracellular] Closed in the default model.

1726. MAR07556
   chondroitin sulfate E (GalNAc4,6diS-GlcA) proteoglycan [extracellular] => chondroitin sulfate E (GalNAc4,6diS-GlcA) proteoglycan [lysosome]

1727. MAR07579
   PA6 [Golgi apparatus] => PA6 [extracellular]

1728. MAR07581
   PA6 [extracellular] => PA6 [lysosome]

1729. MAR07583
   n2m2nmasn [Golgi apparatus] <=> n2m2nmasn [extracellular]

1730. MAR07584
   n2m2nmasn [extracellular] => n2m2nmasn [lysosome]

1731. MAR07608
   2-acetyl-1-alkyl-sn-glycero-3-phosphocholine [cytosol] <=> 2-acetyl-1-alkyl-sn-glycero-3-phosphocholine [extracellular]

1732. MAR07609
   1-organyl-2-lyso-sn-glycero-3-phosphocholine [cytosol] => 1-organyl-2-lyso-sn-glycero-3-phosphocholine [extracellular] Closed in the default model.

1733. MAR07634
   3 5-hydroxy-L-tryptophan [cytosol] + 2 ATP [cytosol] + 2 H2O [cytosol] => 3 5-hydroxy-L-tryptophan [extracellular] + 2 ADP [cytosol] + 2 H+ [cytosol] + 2 Pi [cytosol]
   Genes: SLC18A1 or SLC18A2